One subsystem of 2420308.3 (emmamglass/PATHGENN), a genome-scale metabolic model of Streptococcus sp. FDAARGOS_520: 45 reactions.
The model file names no subsystems; reactions are grouped by the subsystem or pathway that their identifiers have in BiGG, VMH, KEGG or MetaCyc, so a group may be only a fragment of its pathway.

1. Monosaccharide-Transporting Atpase, EC 3.6.3.17
   H2O [extracellular] + Thyminose [extracellular] + ATP [cytosol] → ADP [cytosol] + Phosphate [cytosol] + H+ [cytosol] + Thyminose [cytosol]

2. Trans-Rxnavi-26433.Ce.Brachyexp.2-Deoxyribose_2-Deoxyribose
   Thyminose [extracellular] ⇌ Thyminose [cytosol]

3. Cotransport of L-leucine and H+
   2 H+ [extracellular] + 2 L-Leucine [extracellular] ⇌ 2 H+ [cytosol] + 2 L-Leucine [cytosol]

4. -
   5-Hydroxyisourate [extracellular] ⇌ 5-Hydroxyisourate [cytosol]

5. manganese transport in via permease (no H+)
   Mn2+ [extracellular] ⇌ Mn2+ [cytosol]

6. deoxycytidine transport via diffusion (extracellular to periplasm)
   Deoxycytidine [extracellular] ⇌ Deoxycytidine [cytosol]

7. Trans-Rxnbwi-115362.Ce.Maizeexp.Val_Val
   L-Valine [extracellular] ⇌ L-Valine [cytosol]

8. Trithionate Reductase
   Trithionate [extracellular] + Ubiquinol-8 [extracellular] ⇌ Sulfite [cytosol] + H2S2O3 [cytosol] + Ubiquinone-8 [cytosol]

9. sulfate transport exchange via proton symport
   H+ [extracellular] + Sulfite [extracellular] ⇌ H+ [cytosol] + Sulfite [cytosol]

10. Pyridoxine active transporter
   H2O [cytosol] + ATP [cytosol] + Pyridoxol [extracellular] → ADP [cytosol] + Phosphate [cytosol] + H+ [cytosol] + Pyridoxol [cytosol]

11. Glucose-1-phosphate transport via phosphate antiport
   Glucose-1-phosphate [extracellular] + 2 Phosphate [extracellular] ⇌ 2 Phosphate [cytosol] + Glucose-1-phosphate [cytosol]

12. D-Glucose 1-phosphate transport via proton symport
   H+ [extracellular] + Glucose-1-phosphate [extracellular] ⇌ H+ [cytosol] + Glucose-1-phosphate [cytosol]

13. cobalt (Co+2) transport via diffusion (extracellular to periplasm)
   Co2+ [extracellular] ⇌ Co2+ [cytosol]

14. Light_rxn_1
   2 NADPH [cytosol] + O2 [cytosol] + 14 H+ [cytosol] → 2 H2O [extracellular] + 2 NADP [cytosol] + 12 H+ [extracellular]

15. TRANS-RXN0-240.cp
   BIOT [extracellular] ⇌ BIOT [cytosol]

16. Nicotinamide Transport
   Nicotinamide [extracellular] ⇌ Nicotinamide [cytosol]

17. Thiamine transport via diffusion (extracellular to periplasm)
   Thiamin [extracellular] ⇌ Thiamin [cytosol]

18. magnesium transport in/out via permease (no H+), EC 1.A.35.-.-
   Mg [extracellular] ⇌ Mg [cytosol]

19. tryptophan uptake
   L-Tryptophan [extracellular] ⇌ L-Tryptophan [cytosol]

20. Nitrite Reductase, EC 1.7.2.2
   3 methymenaquinol 7 [extracellular] + H+ [extracellular] + Nitrite [extracellular] ⇌ 3 methylmenaquinone 7 [cytosol] + 2 H2O [cytosol] + NH3 [cytosol]

21. Sulfite Reductase (methylmenaquinone)
   Sulfite [extracellular] + 3 methymenaquinol 7 [extracellular] ⇌ 3 H2O [cytosol] + H2S [cytosol] + 3 methylmenaquinone 7 [cytosol]

22. L-tyrosine transport via diffusion (extracellular to periplasm)
   L-Tyrosine [extracellular] ⇌ L-Tyrosine [cytosol]

23. nitrite Reductase (Ubiquinole-8, periplasm)
   H+ [extracellular] + Nitrite [extracellular] + 3 Ubiquinol-8 [extracellular] → 2 H2O [cytosol] + NH3 [cytosol] + 3 Ubiquinone-8 [cytosol]

24. Riboflavin permease
   Riboflavin [extracellular] ⇌ Riboflavin [cytosol]

25. sulfate transport via sodium symport
   Sulfate [extracellular] + 2 Na+ [extracellular] ⇌ Sulfate [cytosol] + 2 Na+ [cytosol]

26. deoxyadenosine transport via diffusion (extracellular to periplasm)
   Deoxyadenosine [extracellular] ⇌ Deoxyadenosine [cytosol]

27. Folate Transport (Plasma Membrane)
   Folate [extracellular] ⇌ Folate [cytosol]

28. Pantothenate transport via diffusion (extracellular to periplasm)
   PAN [extracellular] ⇌ PAN [cytosol]

29. Cotransport of L-phenylalanine and H+
   2 L-Phenylalanine [extracellular] + 2 H+ [extracellular] ⇌ 2 L-Phenylalanine [cytosol] + 2 H+ [cytosol]

30. TRANS-RXN-227.cm
   Citrulline [extracellular] ⇌ Citrulline [cytosol]

31. calcium (Ca+2) transport via diffusion (extracellular to periplasm)
   Ca2+ [extracellular] ⇌ Ca2+ [cytosol]

32. -
   L-Glutamate [extracellular] + L-Proline [extracellular] ⇌ L-Glutamate [cytosol] + L-Proline [cytosol]

33. Cotransport of L-histidine and H+
   2 H+ [extracellular] + 2 L-Histidine [extracellular] ⇌ 2 H+ [cytosol] + 2 L-Histidine [cytosol]

34. Chloride/Proton Antiport
   2 Cl- [extracellular] + H+ [extracellular] ⇌ H+ [cytosol] + 2 Cl- [cytosol]

35. Cotransport of L-methionine and H+
   2 L-Methionine [extracellular] + 2 H+ [extracellular] ⇌ 2 L-Methionine [cytosol] + 2 H+ [cytosol]

36. Aspartate:Na+ symporter
   L-Aspartate [extracellular] + Na+ [extracellular] ⇌ L-Aspartate [cytosol] + Na+ [cytosol]

37. L-Isoleucine Transport In Via Sodium Symport
   L-Isoleucine [extracellular] + Na+ [extracellular] ⇌ L-Isoleucine [cytosol] + Na+ [cytosol]

38. Cotransport of L-alanine and H+
   2 L-Alanine [extracellular] + 2 H+ [extracellular] ⇌ 2 L-Alanine [cytosol] + 2 H+ [cytosol]

39. L-Lysine Transport Out Via Proton Antiport Reversible
   L-Lysine [extracellular] + H+ [extracellular] ⇌ L-Lysine [cytosol] + H+ [cytosol]

40. L-threonine  via sodium symport (periplasm)
   L-Threonine [extracellular] + Na+ [extracellular] ⇌ L-Threonine [cytosol] + Na+ [cytosol]

41. Cotransport of L-cysteine and H+
   2 H+ [extracellular] + 2 L-Cysteine [extracellular] ⇌ 2 H+ [cytosol] + 2 L-Cysteine [cytosol]

42. Cotransport of L-serine and H+
   2 L-Serine [extracellular] + 2 H+ [extracellular] ⇌ 2 L-Serine [cytosol] + 2 H+ [cytosol]

43. Cotransport of L-glycine and H+
   2 Glycine [extracellular] + 2 H+ [extracellular] ⇌ 2 Glycine [cytosol] + 2 H+ [cytosol]

44. Asparagine/Na+ symporter
   L-Asparagine [extracellular] + Na+ [extracellular] ⇌ L-Asparagine [cytosol] + Na+ [cytosol]

45. sodium independent glutamine/arginine exchange
   L-Arginine [extracellular] + L-Glutamine [extracellular] ⇌ L-Arginine [cytosol] + L-Glutamine [cytosol]

Subsystem: Transport